Folate metabolism in Salmonella enterica subsp enterica serovar Enteritidis str 607307 2
Subsystem of AGORA2 Salmonella enterica subsp enterica serovar Enteritidis str 607307 2, a genome-scale metabolic model of Salmonella enterica subsp enterica serovar Enteritidis str 607307 2, version 2.01. It holds 23 reactions and 19 genes.

- chorismate + L-glutamine → 4-amino-4-deoxychorismate + L-glutamate in the cytosol. 4-amino-4-deoxychorismate synthase (EC 2.6.1.85), encoded by 887070.3.3167_22.peg or 887070.3.4167_21.peg.
- 4-amino-4-deoxychorismate → 4-Aminobenzoate + H+ + Pyruvate in the cytosol. 4-aminobenzoate synthase (EC 4.1.3.38), encoded by 887070.3.2397.peg.
- 2-Amino-4-hydroxy-6-hydroxymethyl-7,8-dihydropteridine + 4-Aminobenzoate → Dihydropteroate + H2O in the cytosol. dihydropteroate synthase (EC 2.5.1.15), encoded by SEEE3072_RS44125.
- ATP + Dihydropteroate + L-glutamate → ADP + 7,8-Dihydrofolate + H+ + phosphate in the cytosol. dihydrofolate synthase (EC 6.3.2.12), encoded by 887070.3.290_11_19.peg.
- 7,8-Dihydrofolate + NADP+ ⇌ Folate + NADPH in the cytosol. dihydrofolate reductase (EC 1.5.1.3), encoded by SEEE3072_RS33900.
- 7,8-Dihydrofolate + H+ + NADPH ⇌ NADP+ + 5,6,7,8-Tetrahydrofolate in the cytosol. Dihydrofolate Reductase (EC 1.5.1.3), encoded by 887070.3.2089_12.peg.
- ATP + L-glutamate + 5,6,7,8-Tetrahydrofolate → ADP + H+ + phosphate + Tetrahydrofolyl-[Glu](2) in the cytosol. TetrahydrofolateL-glutamate gamma-ligase (ADP-forming) (EC 6.3.2.17), encoded by 887070.3.290_11_19.peg.
- 2-Amino-4-hydroxy-6-hydroxymethyl-7,8-dihydropteridine diphosphate + 4-Aminobenzoate → Dihydropteroate + Diphosphate in the cytosol. dihydropteroate synthase (EC 2.5.1.15), encoded by 887070.3.4294.peg.
- 10-Formyltetrahydrofolate + ATP + 4 L-glutamate → 10-formyltetrahydrofolate-[Glu](5) + ADP + 3 H2O + H+ + phosphate in the cytosol. Folylpolyglutamate Synthetase (10Fthf) (EC 6.3.2.17), encoded by SEEE3072_RS25580 and SEEE3072_RS25580.
- meso-2,6-Diaminoheptanedioate + H2O + NADP+ ⇌ H+ + L-2-Amino-6-oxopimelate + NADPH + Ammonium in the cytosol. Meso-diaminopimelate D-dehydrogenase (EC 1.4.1.16), encoded by 887070.3.296.peg or 887070.3.297.peg or 887070.3.4585.peg.
- 7,8-dihydroneopterin 3-triphosphate(4-) + H2O → Dihydroneopterin monophosphate + H+ + Diphosphate in the cytosol. Dihydroneopterin triphosphate pyrophosphatase (EC 3.6.1.-), no gene assigned.
- Dihydroneopterin monophosphate + H2O → Dihydroneopterin + phosphate in the cytosol. Dihydroneopterin monophosphate dephosphorylase (EC 3.6.1.-), no gene assigned.
- Dihydroneopterin → 2-Amino-4-hydroxy-6-hydroxymethyl-7,8-dihydropteridine + glycolaldehyde in the cytosol. dihydroneopterin aldolase (EC 4.1.2.25), encoded by 887070.3.4377_7.peg.
- 2-Amino-4-hydroxy-6-hydroxymethyl-7,8-dihydropteridine + ATP → 2-Amino-4-hydroxy-6-hydroxymethyl-7,8-dihydropteridine diphosphate + AMP + H+ in the cytosol. 2-amino-4-hydroxy-6-hydroxymethyldihydropteridine diphosphokinase (EC 2.7.6.3), encoded by 887070.3.1981.peg.
- 5-formyltetrahydrofolate(2-) + ATP → ADP + 5,10-Methenyltetrahydrofolate + phosphate in the cytosol. 5-Formethyltetrahydrofolate Cyclo-Ligase (EC 6.3.3.2), encoded by SEEE3072_RS45260.
- H2O + 5,10-Methenyltetrahydrofolate ⇌ 10-Formyltetrahydrofolate + H+ in the cytosol. Methenyltetrahydrofolate Cyclohydrolase (EC 3.5.4.9), encoded by SEEE3072_RS30755 and SEEE3072_RS30755.
- 10-Formyltetrahydrofolate + H2O → Formate + H+ + 5,6,7,8-Tetrahydrofolate in the cytosol. formyltetrahydrofolate deformylase (EC 3.5.1.10), encoded by SEEE3072_RS41900.
- 5,10-Methylenetetrahydrofolate + NADP+ ⇌ 5,10-Methenyltetrahydrofolate + NADPH in the cytosol. Methylenetetrahydrofolate Dehydrogenase (NADP) (EC 1.5.1.5), encoded by SEEE3072_RS30755 and SEEE3072_RS30755.
- 5-Methyltetrahydrofolate + NADP+ ⇌ 2 H+ + 5,10-Methylenetetrahydrofolate + NADPH in the cytosol. methylenetetrahydrofolate reductase NADPH2 (EC 1.5.1.20), encoded by SEEE3072_RS40220.
- GTP + H2O → Formamidopyrimidine nucleoside triphosphate in the cytosol. GTP 7, 8-8, 9-Dihydrolase (EC 3.5.4.16), encoded by SEEE3072_RS36785.
- Formamidopyrimidine nucleoside triphosphate + H2O → 2,5-Diaminopyrimidine nucleoside triphosphate + Formate + H+ in the cytosol. Formamidopyrimidine Nucleoside Triphosphate 7, 8-8, 9-Dihydrolase (EC 3.5.4.16), encoded by SEEE3072_RS36785.
- 2,5-Diaminopyrimidine nucleoside triphosphate → 2,5-Diamino-6-(5-triphosphoryl-3,4-trihydroxy-2-oxopentyl)- amino-4-oxopyrimidine in the cytosol. GTP 7, 8-8, 9-Dihydrolase (EC 3.5.4.16), encoded by SEEE3072_RS36785.
- 7,8-dihydroneopterin 3-triphosphate(4-) + H2O → 2,5-Diamino-6-(5-triphosphoryl-3,4-trihydroxy-2-oxopentyl)- amino-4-oxopyrimidine in the cytosol. 2-Amino-4-Hydroxy-6- (Erythro-1, 2, 3-Trihydroxypropyl) Dihydropteridine Triphosphate 7, 8-8, 9-Dihydrolase (EC 3.5.4.16), encoded by SEEE3072_RS36785.

Genes: 887070.3.2397.peg, 887070.3.3167_22.peg, 887070.3.4167_21.peg, 887070.3.296.peg, 887070.3.297.peg, 887070.3.4585.peg, SEEE3072_RS33900, 887070.3.2089_12.peg, 887070.3.290_11_19.peg, 887070.3.4377_7.peg, SEEE3072_RS44125, 887070.3.4294.peg, SEEE3072_RS25580, SEEE3072_RS45260, SEEE3072_RS41900, 887070.3.1981.peg, SEEE3072_RS40220, SEEE3072_RS30755, SEEE3072_RS36785